Cysteine and methionine metabolism in Chlamydia pneumoniae TW-183
Subsystem of 182082.4 (emmamglass/ProbioticsAndWomensHealth), a genome-scale metabolic model of Chlamydia pneumoniae TW-183. It holds 11 reactions and 6 genes.
The model file names no subsystems; reactions are grouped by the subsystem or pathway that their identifiers have in BiGG, VMH, KEGG or MetaCyc, so a group may be only a fragment of its pathway.
The model names genes by KEGG entries, such as cpt:CpB0465. These are probably homologs, not this organism's own genes.

1. 5-Methyltetrahydropteroyltriglutamate---Homocysteine S-Methyltransferase, EC 2.1.1.14
   Homocysteine + 5-Methyltetrahydropteroyltri-L-glutamate -> Tetrahydropteroyltri-L-glutamate + L-Methionine  (cytosol)
   Genes: cpt:CpB0465 or cpa:CP_0630

2. 5-Methyltetrahydrofolate:L-homocysteine S-methyltransferase, EC 2.1.1.13
   5-Methyltetrahydrofolate + Homocysteine <-> L-Methionine + Tetrahydrofolate  (cytosol)

3. L-Methionine Methanethiol-Lyase (Deaminating;2-Oxobutanoate-Forming), EC 4.4.1.11
   H2O + L-Methionine -> MTTL + 2-Oxobutyrate + NH3  (cytosol)

4. (R)-2-hydroxyacid:NAD+ oxidoreductase, EC 1.1.1.272, 1.1.1.337
   (2R)-3-Sulfolactate + NAD <-> 3-Sulfopyruvate + NADH + H+  (cytosol)
   Genes: cpn:CPn1028

5. L-Cysteate:2-oxoglutarate aminotransferase, EC 2.6.1.1
   L-Cysteate + 2-Oxoglutarate <-> L-Glutamate + 3-Sulfopyruvate  (cytosol)
   Genes: cpn:CPn0740

6. 3-Sulfino-L-Alanine:2-Oxoglutarate Aminotransferase, EC 2.6.1.1
   3-Sulfinoalanine + 2-Oxoglutarate <-> 3-Sulfinopyruvate + L-Glutamate  (cytosol)
   Genes: cpn:CPn0740

7. CGT, EC 2.6.1.1, 2.6.1.3
   Mercaptopyruvate + L-Glutamate <-> L-Cysteine + 2-Oxoglutarate  (cytosol)
   Genes: cpn:CPn0740

8. 5'-methylthioadenosine nucleosidase, EC 3.2.2.16, 3.2.2.9
   5-Methylthioadenosine + H2O <-> 5-Methylthio-D-ribose + Adenine  (cytosol)
   Genes: asl:Aeqsu_0346

9. S-Adenosyl-L-homocysteine homocysteinylribohydrolase, EC 3.2.2.9
   H2O + S-Adenosyl-homocysteine <-> S-Ribosylhomocysteine + Adenine  (cytosol)
   Genes: asl:Aeqsu_0346

10. DNA (cytosine-5-)-methyltransferase, EC 2.1.1.37
   DNA cytosine + S-Adenosyl-L-methionine <-> DNA 5-methylcytosine + S-Adenosyl-homocysteine + H+  (cytosol)
   Genes: dsw:QR90_05065

11. 3-Mercaptopyruvate:cyanide sulfurtransferase, EC 2.8.1.2
   Sulfite + Mercaptopyruvate <-> Pyruvate + H2S2O3  (cytosol)

Genes: cpt:CpB0465, cpa:CP_0630, cpn:CPn1028, cpn:CPn0740, asl:Aeqsu_0346, dsw:QR90_05065